output (mishakula-group/BioEMMA_article): fatty acid salvage
Organism: an organism or community that the file does not name
81 reactions and 12 genes.

1. Succinyl-CoA:acetyl-CoA C-acyltransferase, EC 2.3.1.16
   CoA + 3-Oxoadipyl-CoA -> Acetyl-CoA + Succinyl-CoA  (cytosol)
   Genes: GJPNBCKF_00898 or GJPNBCKF_00947 or GJPNBCKF_01068 or GJPNBCKF_03123 or GJPNBCKF_03967

2. acetyl-CoA:propanoyl-CoA 2-C-acetyltransferase, EC 2.3.1.16
   Acetyl-CoA + Propionyl-CoA <-> CoA + 2-Methylacetoacetyl-CoA  (cytosol)
   Genes: GJPNBCKF_00898 or GJPNBCKF_00947 or GJPNBCKF_01068 or GJPNBCKF_03123 or GJPNBCKF_03967

3. butanoyl-CoA:acetyl-CoA C-butanoyltransferase, EC 2.3.1.16, 2.3.1.9
   Acetyl-CoA + Butyryl-CoA <-> CoA + 3-Oxohexanoyl-CoA  (cytosol)
   Genes: GJPNBCKF_00898 or GJPNBCKF_00947 or GJPNBCKF_01068 or GJPNBCKF_03123 or GJPNBCKF_03967

4. (S)-Hydroxyhexanoyl-CoA:NAD+ oxidoreductase, EC 1.1.1.35
   NAD + (S)-Hydroxyhexanoyl-CoA <-> H+ + NADH + 3-Oxohexanoyl-CoA  (cytosol)
   Genes: (GJPNBCKF_01067 or GJPNBCKF_03124) and GJPNBCKF_03969

5. Octanoyl-CoA:acetyl-CoA C-acyltransferase, EC 2.3.1.16
   Acetyl-CoA + Octanoyl-CoA <-> CoA + 3-Oxodecanoyl-CoA  (cytosol)
   Genes: GJPNBCKF_00898 or GJPNBCKF_00947 or GJPNBCKF_01068 or GJPNBCKF_03123 or GJPNBCKF_03967

6. (S)-Hydroxydecanoyl-CoA:NAD+ oxidoreductase, EC 1.1.1.35
   NAD + (S)-Hydroxydecanoyl-CoA <-> H+ + NADH + 3-Oxodecanoyl-CoA  (cytosol)
   Genes: (GJPNBCKF_01067 or GJPNBCKF_03124) and GJPNBCKF_03969

7. myristoyl-CoA:acetylCoA C-myristoyltransferase, EC 2.3.1.16
   Acetyl-CoA + Myristoyl-CoA <-> CoA + 3-Oxopalmitoyl-CoA  (cytosol)
   Genes: GJPNBCKF_00898 or GJPNBCKF_00947 or GJPNBCKF_01068 or GJPNBCKF_03123 or GJPNBCKF_03967

8. (S)-3-Hydroxyhexadecanoyl-CoA:NAD+ oxidoreductase, EC 1.1.1.35
   NAD + (S)-3-Hydroxyhexadecanoyl-CoA <-> H+ + NADH + 3-Oxopalmitoyl-CoA  (cytosol)
   Genes: (GJPNBCKF_01067 or GJPNBCKF_03124) and GJPNBCKF_03969

9. Decanoyl-CoA:acetyl-CoA C-acyltransferase, EC 2.3.1.16
   Acetyl-CoA + Decanoyl-CoA <-> CoA + 3-Oxododecanoyl-CoA  (cytosol)
   Genes: GJPNBCKF_00898 or GJPNBCKF_00947 or GJPNBCKF_01068 or GJPNBCKF_03123 or GJPNBCKF_03967

10. (S)-3-Hydroxydodecanoyl-CoA:NAD+ oxidoreductase, EC 1.1.1.35
   NAD + (S)-3-Hydroxydodecanoyl-CoA <-> H+ + NADH + 3-Oxododecanoyl-CoA  (cytosol)
   Genes: (GJPNBCKF_01067 or GJPNBCKF_03124) and GJPNBCKF_03969

11. Hexanoyl-CoA:acetyl-CoA C-acyltransferase, EC 2.3.1.16
   Acetyl-CoA + Hexanoyl-CoA <-> CoA + 3-Oxooctanoyl-CoA  (cytosol)
   Genes: GJPNBCKF_00898 or GJPNBCKF_00947 or GJPNBCKF_01068 or GJPNBCKF_03123 or GJPNBCKF_03967

12. (S)-Hydroxyoctanoyl-CoA:NAD+ oxidoreductase, EC 1.1.1.35
   NAD + (S)-Hydroxyoctanoyl-CoA <-> H+ + NADH + 3-Oxooctanoyl-CoA  (cytosol)
   Genes: (GJPNBCKF_01067 or GJPNBCKF_03124) and GJPNBCKF_03969

13. rxn03796, EC 2.3.1.16
   CoA + Benzoyl acetyl-CoA <-> H+ + Acetyl-CoA + Benzoyl-CoA  (cytosol)
   Genes: GJPNBCKF_00898 or GJPNBCKF_00947 or GJPNBCKF_01068 or GJPNBCKF_03123 or GJPNBCKF_03967

14. Acyl-CoA:acetyl-CoA C-acyltransferase, EC 2.3.1.16
   Acetyl-CoA + Acyl-CoA <-> CoA + 3-Oxoacyl-CoA  (cytosol)
   Genes: GJPNBCKF_00898 or GJPNBCKF_00947 or GJPNBCKF_01068 or GJPNBCKF_03123 or GJPNBCKF_03967

15. (3S)-3-Hydroxyacyl-CoA:NAD+ oxidoreductase, EC 1.1.1.35
   NAD + (S)-3-Hydroxyacyl-CoA <-> H+ + NADH + 3-Oxoacyl-CoA  (cytosol)
   Genes: (GJPNBCKF_01067 or GJPNBCKF_03124) and GJPNBCKF_03969

16. Lauroyl-CoA:acetyl-CoA C-acyltransferase, EC 2.3.1.16
   Acetyl-CoA + Lauroyl-CoA <-> CoA + 3-Oxotetradecanoyl-CoA  (cytosol)
   Genes: GJPNBCKF_00898 or GJPNBCKF_00947 or GJPNBCKF_01068 or GJPNBCKF_03123 or GJPNBCKF_03967

17. (S)-3-Hydroxytetradecanoyl-CoA:NAD+ oxidoreductase, EC 1.1.1.35
   H+ + NADH + 3-Oxotetradecanoyl-CoA -> NAD + (S)-3-Hydroxytetradecanoyl-CoA  (cytosol)
   Genes: (GJPNBCKF_01067 or GJPNBCKF_03124) and GJPNBCKF_03969

18. (S)-3-Hydroxytetradecanoyl-CoA hydro-lyase, EC 4.2.1.17
   (S)-3-Hydroxytetradecanoyl-CoA <-> H2O + (2E)-Tetradecenoyl-CoA  (cytosol)
   Genes: (GJPNBCKF_01067 or GJPNBCKF_03124) and (GJPNBCKF_03970 or GJPNBCKF_03971)

19. rxn07681, EC 2.3.1.16
   Acetyl-CoA + OPC6-CoA <-> CoA + 3-Oxo-OPC8-CoA  (cytosol)
   Genes: GJPNBCKF_00898 or GJPNBCKF_00947 or GJPNBCKF_01068 or GJPNBCKF_03123 or GJPNBCKF_03967

20. rxn07680, EC 1.1.1.35
   NAD + 3-Hydroxy-OPC8-CoA <-> H+ + NADH + 3-Oxo-OPC8-CoA  (cytosol)
   Genes: (GJPNBCKF_01067 or GJPNBCKF_03124) and GJPNBCKF_03969

21. rxn07685, EC 2.3.1.16
   Acetyl-CoA + OPC4-CoA <-> CoA + 3-Oxo-OPC6-CoA  (cytosol)
   Genes: GJPNBCKF_00898 or GJPNBCKF_00947 or GJPNBCKF_01068 or GJPNBCKF_03123 or GJPNBCKF_03967

22. rxn07684, EC 1.1.1.35
   NAD + 3-Hydroxy-OPC6-CoA <-> H+ + NADH + 3-Oxo-OPC6-CoA  (cytosol)
   Genes: (GJPNBCKF_01067 or GJPNBCKF_03124) and GJPNBCKF_03969

23. rxn07689, EC 2.3.1.16
   Acetyl-CoA + (+)-7-Isojasmonic acid CoA <-> CoA + 3-Oxo-OPC4-CoA  (cytosol)
   Genes: GJPNBCKF_00898 or GJPNBCKF_00947 or GJPNBCKF_01068 or GJPNBCKF_03123 or GJPNBCKF_03967

24. rxn07688, EC 1.1.1.35
   NAD + 3-Hydroxy-OPC4-CoA <-> H+ + NADH + 3-Oxo-OPC4-CoA  (cytosol)
   Genes: (GJPNBCKF_01067 or GJPNBCKF_03124) and GJPNBCKF_03969

25. rxn07727, EC 2.3.1.16
   Acetyl-CoA + (4Z,7Z,10Z,13Z,16Z,19Z)-Docosahexaenoyl-CoA <-> CoA + (6Z,9Z,12Z,15Z,18Z,21Z)-3-Oxotetracosahexa-6,9,12,15,18,21-enoyl-CoA  (cytosol)
   Genes: GJPNBCKF_00898 or GJPNBCKF_00947 or GJPNBCKF_01068 or GJPNBCKF_03123 or GJPNBCKF_03967

26. rxn07743, EC 2.3.1.16
   Acetyl-CoA + (4Z,7Z,10Z,13Z,16Z)-Docosapentaenoyl-CoA <-> CoA + (6Z,9Z,12Z,15Z,18Z)-3-Oxotetracosapenta-6,9,12,15,18-enoyl-CoA  (cytosol)
   Genes: GJPNBCKF_00898 or GJPNBCKF_00947 or GJPNBCKF_01068 or GJPNBCKF_03123 or GJPNBCKF_03967

27. 7-methyl-3-oxo-6-octenoyl-CoA:acetyl-CoA C-acyltransferase, EC 2.3.1.16
   CoA + 7-Methyl-3-oxo-6-octenoyl-CoA <-> Acetyl-CoA + 5-Methylhex-4-enoyl-CoA  (cytosol)
   Genes: GJPNBCKF_00898 or GJPNBCKF_00947 or GJPNBCKF_01068 or GJPNBCKF_03123 or GJPNBCKF_03967

28. 3-methylcrotonyl-CoA:acetyl-CoA C-acyltransferase, EC 2.3.1.16
   CoA + 5-Methyl-3-oxo-4-hexenoyl-CoA <-> H+ + Acetyl-CoA + Dimethylacryloyl-CoA  (cytosol)
   Genes: GJPNBCKF_00898 or GJPNBCKF_00947 or GJPNBCKF_01068 or GJPNBCKF_03123 or GJPNBCKF_03967

29. Butanoate:CoA ligase (AMP-forming), EC 6.2.1.2, 6.2.1.3
   ATP + CoA + Butyrate -> PPi + H+ + AMP + Butyryl-CoA  (cytosol)
   Genes: GJPNBCKF_00184 or GJPNBCKF_01535

30. Palmitate:CoA ligase (AMP-forming), EC 6.2.1.2, 6.2.1.3
   ATP + CoA + Palmitate -> PPi + H+ + AMP + Palmitoyl-CoA  (cytosol)
   Genes: GJPNBCKF_00184 or GJPNBCKF_01535

31. (S)-3-Hydroxybutanoyl-CoA:NAD+ oxidoreductase, EC 1.1.1.35
   NAD + (S)-3-Hydroxybutyryl-CoA <-> H+ + NADH + Acetoacetyl-CoA  (cytosol)
   Genes: (GJPNBCKF_01067 or GJPNBCKF_03124) and GJPNBCKF_03969

32. (S)-3-Hydroxydodecanoyl-CoA hydro-lyase, EC 4.2.1.17
   (S)-3-Hydroxydodecanoyl-CoA <-> H2O + (2E)-Dodecenoyl-CoA  (cytosol)
   Genes: (GJPNBCKF_01067 or GJPNBCKF_03124) and (GJPNBCKF_03970 or GJPNBCKF_03971)

33. (S)-3-Hydroxyhexadecanoyl-CoA hydro-lyase, EC 4.2.1.17
   (S)-3-Hydroxyhexadecanoyl-CoA <-> H2O + (2E)-Hexadecenoyl-CoA  (cytosol)
   Genes: (GJPNBCKF_01067 or GJPNBCKF_03124) and (GJPNBCKF_03970 or GJPNBCKF_03971)

34. (S)-Hydroxydecanoyl-CoA hydro-lyase, EC 4.2.1.17
   (S)-Hydroxydecanoyl-CoA <-> H2O + (2E)-Decenoyl-CoA  (cytosol)
   Genes: (GJPNBCKF_01067 or GJPNBCKF_03124) and (GJPNBCKF_03970 or GJPNBCKF_03971)

35. (S)-Hydroxyoctanoyl-CoA hydro-lyase, EC 4.2.1.17
   (S)-Hydroxyoctanoyl-CoA <-> H2O + (2E)-Octenoyl-CoA  (cytosol)
   Genes: (GJPNBCKF_01067 or GJPNBCKF_03124) and (GJPNBCKF_03970 or GJPNBCKF_03971)

36. (S)-Hydroxyhexanoyl-CoA hydro-lyase, EC 4.2.1.17
   (S)-Hydroxyhexanoyl-CoA <-> H2O + (2E)-Hexenoyl-CoA  (cytosol)
   Genes: (GJPNBCKF_01067 or GJPNBCKF_03124) and (GJPNBCKF_03970 or GJPNBCKF_03971)

37. 3alpha,7alpha,24-trihydroxy-5beta-cholestanoyl-CoA:NAD+ oxidoreductase, EC 1.1.1.35
   NAD + 3alpha,7alpha,24-Trihydroxy-5beta-cholestanoyl-CoA <-> H+ + NADH + 3alpha,7alpha-Dihydroxy-5beta-24-oxocholestanoyl-CoA  (cytosol)
   Genes: (GJPNBCKF_01067 or GJPNBCKF_03124) and GJPNBCKF_03969

38. acetyl-CoA C-acyltransferase, putative / 3-ketoacyl-CoA thiolase, putative, EC 2.3.1.16
   CoA + 3alpha,7alpha-Dihydroxy-5beta-24-oxocholestanoyl-CoA -> Propionyl-CoA + Chenodeoxyglycocholoyl-CoA  (cytosol)
   Genes: GJPNBCKF_00898 or GJPNBCKF_00947 or GJPNBCKF_01068 or GJPNBCKF_03123 or GJPNBCKF_03967

39. 3alpha,7alpha,12alpha,24-tetrahydroxy-5beta-cholestanoyl-CoA:NAD+ oxidoreductase, EC 1.1.1.35
   NAD + 3alpha,7alpha,12alpha,24-Tetrahydroxy-5beta-cholestanoyl-CoA <-> H+ + NADH + 3alpha,7alpha,12alpha-Trihydroxy-5beta-24-oxocholestanoyl-CoA  (cytosol)
   Genes: (GJPNBCKF_01067 or GJPNBCKF_03124) and GJPNBCKF_03969

40. 3alpha,7alpha,12alpha,24-tetrahydroxy-5beta-cholestanoyl-CoA:NAD+ oxidoreductase, EC 1.1.1.35
   NAD + (24R,25R)-3alpha,7alpha,12alpha,24-Tetrahydroxy-5beta-cholestan-26- oyl-CoA <-> H+ + NADH + 3alpha,7alpha,12alpha-Trihydroxy-5beta-24-oxocholestanoyl-CoA  (cytosol)
   Genes: (GJPNBCKF_01067 or GJPNBCKF_03124) and GJPNBCKF_03969

41. (3S)-3-Hydroxyacyl-CoA:NAD+ oxidoreductase, EC 1.1.1.35
   NAD + (Hydroxymethylphenyl)succinyl-CoA <-> H+ + NADH + Benzoylsuccinyl-CoA  (cytosol)
   Genes: (GJPNBCKF_01067 or GJPNBCKF_03124) and GJPNBCKF_03969

42. (S)-3-hydroxyacyl-CoA:NAD+ oxidoreductase, EC 1.1.1.35
   H+ + NADH + 3-Oxoadipyl-CoA -> NAD + (3S)-3-Hydroxyadipyl-CoA  (cytosol)
   Genes: (GJPNBCKF_01067 or GJPNBCKF_03124) and GJPNBCKF_03969

43. FACOAL140(ISO), EC 6.2.1.2, 6.2.1.3
   ATP + CoA + fa1 -> PPi + AMP + fa1coa  (cytosol)
   Genes: GJPNBCKF_00184 or GJPNBCKF_01535

44. FACOAL150(anteiso), EC 6.2.1.2, 6.2.1.3
   ATP + CoA + fa4 -> PPi + AMP + fa4coa  (cytosol)
   Genes: GJPNBCKF_00184 or GJPNBCKF_01535

45. FACOAL150(ISO), EC 6.2.1.2, 6.2.1.3
   ATP + CoA + fa3 -> PPi + AMP + fa3coa  (cytosol)
   Genes: GJPNBCKF_00184 or GJPNBCKF_01535

46. FACOAL160(ISO), EC 6.2.1.2, 6.2.1.3
   ATP + CoA + fa6 -> PPi + AMP + fa6coa  (cytosol)
   Genes: GJPNBCKF_00184 or GJPNBCKF_01535

47. FACOAL170(anteiso), EC 6.2.1.2, 6.2.1.3
   ATP + CoA + fa12 -> PPi + AMP + fa12coa  (cytosol)
   Genes: GJPNBCKF_00184 or GJPNBCKF_01535

48. FACOAL170(ISO), EC 6.2.1.2, 6.2.1.3
   ATP + CoA + fa11 -> PPi + AMP + fa11coa  (cytosol)
   Genes: GJPNBCKF_00184 or GJPNBCKF_01535

49. acyl-coenzyme A ligase, EC 6.2.1.2, 6.2.1.3
   ATP + CoA + Myristic acid -> PPi + H+ + AMP + Myristoyl-CoA  (cytosol)
   Genes: GJPNBCKF_00184 or GJPNBCKF_01535

50. (3S)-3-Hydroxyacyl-CoA hydro-lyase, EC 4.2.1.17
   (S)-3-Hydroxyacyl-CoA <-> H2O + trans-2-Enoyl-CoA  (cytosol)
   Genes: (GJPNBCKF_01067 or GJPNBCKF_03124) and (GJPNBCKF_03970 or GJPNBCKF_03971)

51. rxn07679, EC 4.2.1.17
   3-Hydroxy-OPC8-CoA <-> H2O + trans-2-Enoyl-OPC8-CoA  (cytosol)
   Genes: (GJPNBCKF_01067 or GJPNBCKF_03124) and (GJPNBCKF_03970 or GJPNBCKF_03971)

52. rxn07683, EC 4.2.1.17
   3-Hydroxy-OPC6-CoA <-> H2O + trans-2-Enoyl-OPC6-CoA  (cytosol)
   Genes: (GJPNBCKF_01067 or GJPNBCKF_03124) and (GJPNBCKF_03970 or GJPNBCKF_03971)

53. rxn07687, EC 4.2.1.17
   3-Hydroxy-OPC4-CoA <-> H2O + trans-2-Enoyl-OPC4-CoA  (cytosol)
   Genes: (GJPNBCKF_01067 or GJPNBCKF_03124) and (GJPNBCKF_03970 or GJPNBCKF_03971)

54. 3-hydroxy-5-methylhex-4-enoyl-CoA:NAD+ oxidoreductase, EC 1.1.1.35
   NAD + 3-Hydroxy-5-methylhex-4-enoyl-CoA <-> H+ + NADH + 5-Methyl-3-oxo-4-hexenoyl-CoA  (cytosol)
   Genes: (GJPNBCKF_01067 or GJPNBCKF_03124) and GJPNBCKF_03969

55. fatty-acid-CoA ligase (decanoate transport via vectoral Co-A coupling), EC 6.2.1.2, 6.2.1.3
   ATP [cytosol] + CoA [cytosol] + H+ [extracellular space] + Decanoate [extracellular space] -> PPi [cytosol] + 2 H+ [cytosol] + AMP [cytosol] + Decanoyl-CoA [cytosol]
   Genes: GJPNBCKF_00184 or GJPNBCKF_01535

56. fatty-acid-CoA ligase (dodecanoate transport via vectoral Co-A coupling), EC 6.2.1.2, 6.2.1.3
   ATP [cytosol] + CoA [cytosol] + H+ [extracellular space] + ddca [extracellular space] -> PPi [cytosol] + 2 H+ [cytosol] + AMP [cytosol] + Lauroyl-CoA [cytosol]
   Genes: GJPNBCKF_00184 or GJPNBCKF_01535

57. fatty-acid-CoA ligase (tetradecanoate transport via vectoral Co-A coupling), EC 6.2.1.2, 6.2.1.3
   ATP [cytosol] + CoA [cytosol] + H+ [extracellular space] + Myristic acid [extracellular space] -> PPi [cytosol] + 2 H+ [cytosol] + AMP [cytosol] + Myristoyl-CoA [cytosol]
   Genes: GJPNBCKF_00184 or GJPNBCKF_01535

58. fatty-acid-CoA ligase (tetradecenoate transport via vectoral Co-A coupling), EC 6.2.1.2, 6.2.1.3
   ATP [cytosol] + CoA [cytosol] + H+ [extracellular space] + tetradecenoate [extracellular space] -> PPi [cytosol] + H+ [cytosol] + AMP [cytosol] + Tetradecenoyl-CoA [cytosol]
   Genes: GJPNBCKF_00184 or GJPNBCKF_01535

59. fatty-acid-CoA ligase (hexadecanoate transport via vectoral Co-A coupling), EC 6.2.1.2, 6.2.1.3
   ATP [cytosol] + CoA [cytosol] + H+ [extracellular space] + Palmitate [extracellular space] -> PPi [cytosol] + 2 H+ [cytosol] + AMP [cytosol] + Palmitoyl-CoA [cytosol]
   Genes: GJPNBCKF_00184 or GJPNBCKF_01535

60. fatty-acid-CoA ligase (hexadecenoate transport via vectoral Co-A coupling), EC 6.2.1.2, 6.2.1.3
   ATP [cytosol] + CoA [cytosol] + H+ [extracellular space] + hexadecenoate [extracellular space] -> PPi [cytosol] + H+ [cytosol] + AMP [cytosol] + Hexadecenoyl-CoA [cytosol]
   Genes: GJPNBCKF_00184 or GJPNBCKF_01535

61. fatty-acid-CoA ligase (octadecanoate transport via vectoral Co-A coupling), EC 6.2.1.2, 6.2.1.3
   ATP [cytosol] + CoA [cytosol] + H+ [extracellular space] + ocdca [extracellular space] -> PPi [cytosol] + 2 H+ [cytosol] + AMP [cytosol] + strcoa [cytosol]
   Genes: GJPNBCKF_00184 or GJPNBCKF_01535

62. fatty-acid-CoA ligase (octadecenoate transport via vectoral Co-A coupling), EC 6.2.1.2, 6.2.1.3
   ATP [cytosol] + CoA [cytosol] + H+ [extracellular space] + octadecenoate [extracellular space] -> PPi [cytosol] + H+ [cytosol] + AMP [cytosol] + Octadecenoyl-CoA [cytosol]
   Genes: GJPNBCKF_00184 or GJPNBCKF_01535

63. fatty-acid-CoA ligase (hexanoate transport via vectoral Co-A coupling), EC 6.2.1.2, 6.2.1.3
   ATP [cytosol] + CoA [cytosol] + H+ [extracellular space] + Hexanoate [extracellular space] -> PPi [cytosol] + 2 H+ [cytosol] + AMP [cytosol] + Hexanoyl-CoA [cytosol]
   Genes: GJPNBCKF_00184 or GJPNBCKF_01535

64. fatty-acid-CoA ligase (octanoate transport via vectoral Co-A coupling), EC 6.2.1.2, 6.2.1.3
   ATP [cytosol] + CoA [cytosol] + H+ [extracellular space] + octanoate [extracellular space] -> PPi [cytosol] + 2 H+ [cytosol] + AMP [cytosol] + Octanoyl-CoA [cytosol]
   Genes: GJPNBCKF_00184 or GJPNBCKF_01535

65. 3-hydroxyacyl-CoA dehydrogenase (3-oxooctadecanoyl-CoA), EC 1.1.1.35
   NAD + (S)-3-Hydroxyoctadecanoyl-CoA -> H+ + NADH + 3-Oxostearoyl-CoA  (cytosol)
   Genes: (GJPNBCKF_01067 or GJPNBCKF_03124) and GJPNBCKF_03969

66. 3-ketoacyl-CoA thiolase, EC 2.3.1.16
   CoA + 3-Oxostearoyl-CoA -> H+ + Acetyl-CoA + Palmitoyl-CoA  (cytosol)
   Genes: GJPNBCKF_00898 or GJPNBCKF_00947 or GJPNBCKF_01068 or GJPNBCKF_03123 or GJPNBCKF_03967

67. octanoyl-CoA ligase, EC 6.2.1.2, 6.2.1.3
   ATP + CoA + octanoate -> PPi + H+ + AMP + Octanoyl-CoA  (cytosol)
   Genes: GJPNBCKF_00184 or GJPNBCKF_01535

68. fatty-acid--CoA ligase (octadecynoate), EC 6.2.1.2, 6.2.1.3
   ATP + CoA + octadecynoate -> PPi + AMP + Octadecynoyl-CoA  (cytosol)
   Genes: GJPNBCKF_00184 or GJPNBCKF_01535

69. acyl-coenzyme A ligase, EC 6.2.1.2, 6.2.1.3
   ATP + CoA + ocdca -> PPi + H+ + AMP + strcoa  (cytosol)
   Genes: GJPNBCKF_00184 or GJPNBCKF_01535

70. acyl-coenzyme A ligase, EC 6.2.1.2, 6.2.1.3
   ATP + CoA + ddca -> PPi + H+ + AMP + Lauroyl-CoA  (cytosol)
   Genes: GJPNBCKF_00184 or GJPNBCKF_01535

71. fatty-acid--CoA ligase (decanoate), peroxisomal, EC 6.2.1.2, 6.2.1.3
   ATP + CoA + Decanoate -> PPi + H+ + AMP + Decanoyl-CoA  (cytosol)
   Genes: GJPNBCKF_00184 or GJPNBCKF_01535

72. fatty-acid--CoA ligase (Iso-C16:1), EC 6.2.1.2, 6.2.1.3
   ATP + CoA + Fatty acid (Iso-C16:1) <-> PPi + H+ + AMP + Iso-C16:1 CoA  (cytosol)
   Genes: GJPNBCKF_00184 or GJPNBCKF_01535

73. fatty-acid--CoA ligase (anteiso-C17:1), EC 6.2.1.2, 6.2.1.3
   ATP + CoA + Fatty acid (Anteiso-C17:1) <-> PPi + H+ + AMP + Anteiso-C17:1 CoA  (cytosol)
   Genes: GJPNBCKF_00184 or GJPNBCKF_01535

74. fatty-acid--CoA ligase (Iso-C17:1), EC 6.2.1.2, 6.2.1.3
   ATP + CoA + Fatty acid (Iso-C17:1) <-> PPi + H+ + AMP + Iso-C17:1 CoA  (cytosol)
   Genes: GJPNBCKF_00184 or GJPNBCKF_01535

75. fatty-acid--CoA ligase (Iso-C14:0), EC 6.2.1.2, 6.2.1.3
   ATP + CoA + fa1 -> PPi + AMP + Iso-C14:0 CoA  (cytosol)
   Genes: GJPNBCKF_00184 or GJPNBCKF_01535

76. fatty-acid--CoA ligase (anteiso-C15:0), EC 6.2.1.2, 6.2.1.3
   ATP + CoA + fa4 -> PPi + AMP + Anteiso-C15:0 CoA  (cytosol)
   Genes: GJPNBCKF_00184 or GJPNBCKF_01535

77. fatty-acid--CoA ligase (Iso-C15:0), EC 6.2.1.2, 6.2.1.3
   ATP + CoA + fa3 -> PPi + AMP + Iso-C15:0 CoA  (cytosol)
   Genes: GJPNBCKF_00184 or GJPNBCKF_01535

78. fatty-acid--CoA ligase (Iso-C16:0), EC 6.2.1.2, 6.2.1.3
   ATP + CoA + fa6 -> PPi + AMP + Iso-C16:0 CoA  (cytosol)
   Genes: GJPNBCKF_00184 or GJPNBCKF_01535

79. fatty-acid--CoA ligase (Iso-C17:0), EC 6.2.1.2, 6.2.1.3
   ATP + CoA + fa11 -> PPi + AMP + Iso-C17:0 CoA  (cytosol)
   Genes: GJPNBCKF_00184 or GJPNBCKF_01535

80. acyl coa transferase (c18:1(c9)), EC 6.2.1.2, 6.2.1.3
   ATP + CoA + Oleate -> PPi + H+ + AMP + cis-octadec-9-enoyl-coa  (cytosol)
   Genes: GJPNBCKF_00184 or GJPNBCKF_01535

81. 3-Hydroxy-2-methylpropanoate:NAD+ oxidoreductase, EC 1.1.1.35
   NAD + (2R)-3-hydroxy-2-methylpropanoate <-> H+ + NADH + (2S)-2-methyl-3-oxopropanoate  (cytosol)
   Genes: (GJPNBCKF_01067 or GJPNBCKF_03124) and GJPNBCKF_03969

Genes: GJPNBCKF_00898, GJPNBCKF_00947, GJPNBCKF_01068, GJPNBCKF_03123, GJPNBCKF_03967, GJPNBCKF_00184, GJPNBCKF_01535, GJPNBCKF_01067, GJPNBCKF_03124, GJPNBCKF_03969, GJPNBCKF_03970, GJPNBCKF_03971